One subsystem of lane821s003043_bin.1.s (franciscozorrilla/soil_auxo), a genome-scale metabolic model of an organism or community that the file does not name: 5 reactions and 1 gene.
The model file names no subsystems; reactions are grouped by the subsystem or pathway that their identifiers have in BiGG, VMH, KEGG or MetaCyc, so a group may be only a fragment of its pathway.

- ATP + CoA + Hexadecanoate (n-C16:0) => AMP + Palmitoyl-CoA (n-C16:0CoA) + Diphosphate in the cytosol. Fatty acid  CoA ligase  hexadecanoate (EC 6.2.1.3), encoded by NODE_1_length_1164026_cov_983_242877_555.
- ATP + CoA + Hexadecenoate (n-C16:1) => AMP + Hexadecenoyl-CoA (n-C16:1CoA) + Diphosphate in the cytosol. Fatty acid  CoA ligase  hexadecenoate, encoded by NODE_1_length_1164026_cov_983_242877_555.
- ATP + CoA + Octadecanoate (n-C18:0) => AMP + Diphosphate + Stearoyl-CoA (n-C18:0CoA) in the cytosol. Fatty acid  CoA ligase  octadecanoate (EC 6.2.1.3), no gene assigned.
- ATP + CoA + Octadecenoate (n-C18:1) => AMP + Octadecenoyl-CoA (n-C18:1CoA) + Diphosphate in the cytosol. Fatty acid  CoA ligase  octadecenoate, encoded by NODE_1_length_1164026_cov_983_242877_555.
- ATP + CoA + Octanoate (n-C8:0) => AMP + Octanoyl-CoA (n-C8:0CoA) + Diphosphate in the cytosol. Fatty-acid--CoA ligase (octanoate) (EC 6.2.1.3), no gene assigned.

Subsystem: Fatty acid activation